Pathway: Biosynthesis of cofactors - Streptococcus anginosus SA1
KEGG pathway sans01240
Organism: Streptococcus anginosus SA1 (Prokaryotes > Bacteria > Bacilli > Streptococcus)
The steps and any description are KEGG's general ones. This genome's genes are matched to them by orthology.
Class: Pathway map

## Pyrimidine ribonucleotide biosynthesis, UMP => UDP/UTP,CDP/CTP (module M00052, complete in this genome)
(1) UMP <=> UDP. ATP + UMP <=> ADP + UDP (R00158, EC 2.7.4.22). Catalysed by uridylate kinase: pyrH (DK43_07445).
(2) UDP <=> UTP. ATP + UDP <=> ADP + UTP (R00156, EC 2.7.4.6). Catalysed by nucleoside-diphosphate kinase: DK43_06160.
(3) UTP => CTP. ATP + UTP + Ammonia <=> ADP + Orthophosphate + CTP (R00571, EC 6.3.4.2). Catalysed by CTP synthase: DK43_02180. Alternatively: ATP + UTP + L-Glutamine + H2O <=> ADP + Orthophosphate + CTP + L-Glutamate (R00573, EC 6.3.4.2). Catalysed by CTP synthase: DK43_02180.
(4) CTP <=> CDP. ATP + CDP <=> ADP + CTP (R00570, EC 2.7.4.6). Catalysed by nucleoside-diphosphate kinase: DK43_06160.

## Coenzyme A biosynthesis, pantothenate => CoA (module M00120, complete in this genome)
(1) Pantothenate => D-4'-Phosphopantothenate. ATP + Pantothenate <=> ADP + D-4'-Phosphopantothenate (R03018, EC 2.7.1.33). Catalysed by type I pantothenate kinase: DK43_05180.
(2) D-4'-Phosphopantothenate => (R)-4'-Phosphopantothenoyl-L-cysteine. CTP + D-4'-Phosphopantothenate + L-Cysteine <=> CMP + Diphosphate + (R)-4'-Phosphopantothenoyl-L-cysteine (R04231, EC 6.3.2.5). Catalysed by phosphopantothenate---cysteine ligase (CTP): DK43_04625.
(3) (R)-4'-Phosphopantothenoyl-L-cysteine => Pantetheine 4'-phosphate. (R)-4'-Phosphopantothenoyl-L-cysteine <=> Pantetheine 4'-phosphate + CO2 (R03269, EC 4.1.1.36). Catalysed by phosphopantothenoylcysteine decarboxylase: DK43_04620.
(4) Pantetheine 4'-phosphate => Dephospho-CoA. ATP + Pantetheine 4'-phosphate <=> Diphosphate + Dephospho-CoA (R03035, EC 2.7.7.3). Catalysed by pantetheine-phosphate adenylyltransferase: DK43_08055.
(5) Dephospho-CoA => CoA. ATP + Dephospho-CoA <=> ADP + CoA (R00130, EC 2.7.1.24). Catalysed by dephospho-CoA kinase: DK43_05945.

## Adenine ribonucleotide biosynthesis, IMP => ADP,ATP (module M00049, complete in this genome)
(1) IMP => N6-(1,2-Dicarboxyethyl)-AMP. GTP + IMP + L-Aspartate <=> GDP + Orthophosphate + N6-(1,2-Dicarboxyethyl)-AMP (R01135, EC 6.3.4.4). Catalysed by adenylosuccinate synthase: DK43_01200.
(2) N6-(1,2-Dicarboxyethyl)-AMP => AMP. N6-(1,2-Dicarboxyethyl)-AMP <=> Fumarate + AMP (R01083, EC 4.3.2.2). Catalysed by adenylosuccinate lyase: DK43_09830.
(3) AMP => ADP. ATP + AMP <=> 2 ADP (R00127, EC 2.7.4.3). Catalysed by adenylate kinase: DK43_01090.
(4) ADP => ATP. ATP + NDP <=> ADP + Nucleoside triphosphate (R00331, EC 2.7.4.6). Catalysed by nucleoside-diphosphate kinase: DK43_06160.

## C1-unit interconversion, prokaryotes (module M00140, complete in this genome)
(1) Tetrahydrofolate => 5,10-Methylenetetrahydrofolate. 5,10-Methylenetetrahydrofolate + Glycine + H2O <=> Tetrahydrofolate + L-Serine (R00945, EC 2.1.2.1). Catalysed by glycine hydroxymethyltransferase: glyA (DK43_05600).
(2) 5,10-Methylenetetrahydrofolate <=> 5,10-Methenyltetrahydrofolate. 5,10-Methylenetetrahydrofolate + NADP+ <=> 5,10-Methenyltetrahydrofolate + NADPH (R01220, EC 1.5.1.5). Catalysed by methylenetetrahydrofolate dehydrogenase (NADP+) / methenyltetrahydrofolate cyclohydrolase: DK43_02995.
(3) 5,10-Methenyltetrahydrofolate <=> 10-Formyltetrahydrofolate. 5,10-Methenyltetrahydrofolate + H2O <=> 10-Formyltetrahydrofolate + H+ (R01655, EC 3.5.4.9). Catalysed by methylenetetrahydrofolate dehydrogenase (NADP+) / methenyltetrahydrofolate cyclohydrolase: DK43_02995.
(4) 10-Formyltetrahydrofolate => Tetrahydrofolate. Tetrahydrofolate + Formate + ATP <=> ADP + Orthophosphate + 10-Formyltetrahydrofolate (R00943, EC 6.3.4.3). Catalysed by formate--tetrahydrofolate ligase: DK43_04630.

## De novo pyrimidine biosynthesis, glutamine (+ PRPP) => UMP (module M00051, partly present)
(1) L-Glutamine => Carbamoyl phosphate. 2 ATP + L-Glutamine + HCO3- + H2O <=> 2 ADP + Orthophosphate + L-Glutamate + Carbamoyl phosphate (R00575, EC 6.3.5.5). Catalysed by carbamoyl-phosphate synthase large subunit: DK43_06120; carbamoyl-phosphate synthase small subunit: DK43_06125.
(2) Carbamoyl phosphate => N-Carbamoyl-L-aspartate. Carbamoyl phosphate + L-Aspartate <=> Orthophosphate + N-Carbamoyl-L-aspartate (R01397, EC 2.1.3.2). Catalysed by aspartate carbamoyltransferase catalytic subunit: DK43_06130.
(3) N-Carbamoyl-L-aspartate => (S)-Dihydroorotate. (S)-Dihydroorotate + H2O <=> N-Carbamoyl-L-aspartate (R01993, EC 3.5.2.3). Catalysed by dihydroorotase: DK43_05885.
(4) (S)-Dihydroorotate => Orotate. (S)-Dihydroorotate + Fumarate <=> Orotate + Succinate (R01867, EC 1.3.98.1). Catalysed by dihydroorotate dehydrogenase (fumarate): DK43_01485. Alternatively: (S)-Dihydroorotate + NAD+ <=> Orotate + H+ + NADH (R01869, EC 1.3.1.14). Catalysed by dihydroorotate dehydrogenase electron transfer subunit: DK43_06085; dihydroorotate dehydrogenase (NAD+) catalytic subunit: DK43_06080.
(5) Orotate + 5-Phospho-alpha-D-ribose 1-diphosphate => Orotidine 5'-phosphate. Orotidine 5'-phosphate + Diphosphate <=> Orotate + 5-Phospho-alpha-D-ribose 1-diphosphate (R01870, EC 2.4.2.10). Catalysed by orotate phosphoribosyltransferase: DK43_06065.
(6) Orotidine 5'-phosphate => UMP. Orotidine 5'-phosphate <=> UMP + CO2 (R00965, EC 4.1.1.23). Catalysed by orotidine-5'-phosphate decarboxylase: DK43_06075.

## Pimeloyl-ACP biosynthesis, BioC-BioH pathway, malonyl-ACP => pimeloyl-ACP (module M00572, partly present)
(1) Malonyl-[acyl-carrier protein] => Malonyl-[acp] methyl ester. Reaction R09543. No gene is listed for this step.
(2) Malonyl-[acp] methyl ester => 3-Ketoglutaryl-[acp] methyl ester. Malonyl-[acp] methyl ester + Malonyl-[acyl-carrier protein] <=> 3-Ketoglutaryl-[acp] methyl ester + CO2 + Acyl-carrier protein (R10115, EC 2.3.1.179). Catalysed by 3-oxoacyl-[acyl-carrier-protein] synthase II: DK43_08725.
(3) 3-Ketoglutaryl-[acp] methyl ester => 3-Hydroxyglutaryl-[acp] methyl ester. 3-Ketoglutaryl-[acp] methyl ester + NADPH + H+ <=> 3-Hydroxyglutaryl-[acp] methyl ester + NADP+ (R10116, EC 1.1.1.100). Catalysed by 3-oxoacyl-[acyl-carrier protein] reductase: fabG (DK43_07550), DK43_08730.
(4) 3-Hydroxyglutaryl-[acp] methyl ester => Enoylglutaryl-[acp] methyl ester. 3-Hydroxyglutaryl-[acp] methyl ester <=> Enoylglutaryl-[acp] methyl ester + H2O (R10117, EC 4.2.1.59). Catalysed by 3-hydroxyacyl-[acyl-carrier-protein] dehydratase: DK43_08715.
(5) Enoylglutaryl-[acp] methyl ester => Glutaryl-[acp] methyl ester. Reaction R10118. No gene is listed for this step.
(6) Glutaryl-[acp] methyl ester => 3-Ketopimeloyl-[acp] methyl ester. Glutaryl-[acp] methyl ester + Malonyl-[acyl-carrier protein] <=> 3-Ketopimeloyl-[acp] methyl ester + CO2 + Acyl-carrier protein (R10119, EC 2.3.1.179). Catalysed by 3-oxoacyl-[acyl-carrier-protein] synthase II: DK43_08725.
(7) 3-Ketopimeloyl-[acp] methyl ester => 3-Hydroxypimeloyl-[acp] methyl ester. 3-Ketopimeloyl-[acp] methyl ester + NADPH + H+ <=> 3-Hydroxypimeloyl-[acp] methyl ester + NADP+ (R10120, EC 1.1.1.100). Catalysed by 3-oxoacyl-[acyl-carrier protein] reductase: fabG, DK43_08730.
(8) 3-Hydroxypimeloyl-[acp] methyl ester => Enoylpimeloyl-[acp] methyl ester. 3-Hydroxypimeloyl-[acp] methyl ester <=> Enoylpimeloyl-[acp] methyl ester + H2O (R10121, EC 4.2.1.59). Catalysed by 3-hydroxyacyl-[acyl-carrier-protein] dehydratase: DK43_08715.
(9) Enoylpimeloyl-[acp] methyl ester => Pimeloyl-[acyl-carrier protein] methyl ester. Reaction R10122. No gene is listed for this step.
(10) Pimeloyl-[acyl-carrier protein] methyl ester => Pimeloyl-[acyl-carrier protein]. Reaction R09725. No gene is listed for this step.

## Glutathione biosynthesis, glutamate => glutathione (module M00118, partly present)
(1) L-Glutamate => gamma-L-Glutamyl-L-cysteine. ATP + L-Glutamate + L-Cysteine <=> ADP + Orthophosphate + gamma-L-Glutamyl-L-cysteine (R00894, EC 6.3.2.2). Catalysed by glutamate---cysteine ligase: DK43_01195.
(2) gamma-L-Glutamyl-L-cysteine => Glutathione. ATP + gamma-L-Glutamyl-L-cysteine + Glycine <=> ADP + Orthophosphate + Glutathione (R00497, EC 6.3.2.3). Catalysed by glutamate---cysteine ligase / glutathione synthase: DK43_01195.

## Further reactions
L-Glutamate => L-Glutamyl-tRNA(Glu). tRNA(Glu) + L-Glutamate + ATP <=> L-Glutamyl-tRNA(Glu) + Diphosphate + AMP (R05578, EC 6.1.1.24). Catalysed by nondiscriminating glutamyl-tRNA synthetase: DK43_09225.
5-Amino-6-(5'-phospho-D-ribitylamino)uracil => 5-Amino-6-(1-D-ribitylamino)uracil. 5-Amino-6-(5'-phospho-D-ribitylamino)uracil + H2O <=> 5-Amino-6-(1-D-ribitylamino)uracil + Orthophosphate (R07280, EC 3.1.3.104). Catalysed by 5-amino-6-(5-phospho-D-ribitylamino)uracil phosphatase: DK43_08665.
Riboflavin => FMN. ATP + Riboflavin <=> ADP + FMN (R00549, EC 2.7.1.26). Catalysed by riboflavin kinase / FMN adenylyltransferase: DK43_04485.
FMN => FAD. ATP + FMN <=> Diphosphate + FAD (R00161, EC 2.7.7.2). Catalysed by riboflavin kinase / FMN adenylyltransferase: DK43_04485.
Adenylyl-[sulfur-carrier protein] => Thiocarboxy-[sulfur-carrier protein]. [Enzyme]-S-sulfanylcysteine + Adenylyl-[sulfur-carrier protein] + Reduced acceptor <=> AMP + Thiocarboxy-[sulfur-carrier protein] + [Enzyme]-cysteine + Acceptor (R07461, EC 2.8.1.4). Catalysed by tRNA uracil 4-sulfurtransferase: DK43_06380.
Nicotinate D-ribonucleotide => Deamino-NAD+. ATP + Nicotinate D-ribonucleotide <=> Diphosphate + Deamino-NAD+ (R03005, EC 2.7.7.18). Catalysed by nicotinate-nucleotide adenylyltransferase: nadD (DK43_02420).
Deamino-NAD+ => NAD+. ATP + Deamino-NAD+ + Ammonia <=> AMP + Diphosphate + NAD+ (R00189, EC 6.3.1.5). Catalysed by NAD+ synthase: DK43_08285.
D-Fructose 6-phosphate => D-Mannose 6-phosphate. D-Mannose 6-phosphate <=> D-Fructose 6-phosphate (R00772, EC 5.3.1.8). Catalysed by mannose-6-phosphate isomerase: DK43_02290.
Dihydropteroate => Dihydrofolate. ATP + Dihydropteroate + L-Glutamate <=> ADP + Orthophosphate + Dihydrofolate (R02237, EC 6.3.2.12, 6.3.2.17). Catalysed by dihydrofolate synthase / folylpolyglutamate synthase: DK43_00740, DK43_08995.
Dihydrofolate <=> Tetrahydrofolate. Tetrahydrofolate + NAD+ <=> Dihydrofolate + NADH + H+ (R00936, EC 1.5.1.3). Catalysed by dihydrofolate reductase: DK43_06265.
Dihydrofolate <=> Tetrahydrofolate. Tetrahydrofolate + NADP+ <=> Dihydrofolate + NADPH + H+ (R00939, EC 1.5.1.3). Catalysed by dihydrofolate reductase: DK43_06265.
D-Glucose 1-phosphate => UDP-glucose. UTP + D-Glucose 1-phosphate <=> Diphosphate + UDP-glucose (R00289, EC 2.7.7.9). Catalysed by UTP--glucose-1-phosphate uridylyltransferase: DK43_01390.
UDP-glucose => UDP-glucuronate. UDP-glucose + H2O + 2 NAD+ <=> UDP-glucuronate + 2 NADH + 2 H+ (R00286, EC 1.1.1.22). Catalysed by UDPglucose 6-dehydrogenase: DK43_00860, DK43_04910.
2-Dehydropantoate => (R)-Pantoate. (R)-Pantoate + NADP+ <=> 2-Dehydropantoate + NADPH + H+ (R02472, EC 1.1.1.169). Catalysed by 2-dehydropantoate 2-reductase: DK43_02065, DK43_05825.
Thiamine => Thiamin diphosphate. ATP + Thiamine <=> AMP + Thiamin diphosphate (R00619, EC 2.7.6.2). Catalysed by thiamine pyrophosphokinase: DK43_01310.
Coenzyme F420-0 => Coenzyme F420-1. Coenzyme F420-0 + GTP + L-Glutamate <=> Coenzyme F420-1 + GDP + Orthophosphate (R09399, EC 6.3.2.31). Catalysed by coenzyme F420-0:L-glutamate ligase / coenzyme F420-1:gamma-L-glutamate ligase: DK43_04880.
Coenzyme F420-1 => Coenzyme F420. Coenzyme F420-1 + GTP + L-Glutamate <=> Coenzyme F420 + GDP + Orthophosphate (R09400, EC 6.3.2.34). Catalysed by coenzyme F420-0:L-glutamate ligase / coenzyme F420-1:gamma-L-glutamate ligase: DK43_04880.
L-Valine <=> 3-Methyl-2-oxobutanoic acid. L-Valine + 2-Oxoglutarate <=> 3-Methyl-2-oxobutanoic acid + L-Glutamate (R01214, EC 2.6.1.42). Catalysed by branched-chain amino acid aminotransferase: DK43_05365.
7,8-Dihydroneopterin 3'-triphosphate => Dihydroneopterin phosphate. 7,8-Dihydroneopterin 3'-triphosphate + H2O <=> Dihydroneopterin phosphate + Diphosphate (R04638, EC 3.6.1.67). Catalysed by dihydroneopterin triphosphate diphosphatase: DK43_04450.
NAD+ => NADP+. ATP + NAD+ <=> ADP + NADP+ (R00104, EC 2.7.1.23). Catalysed by NAD+ kinase: DK43_04580.
Dihydrofolate <=> Folate. Dihydrofolate + NAD+ <=> Folate + NADH + H+ (R02235, EC 1.5.1.3). Catalysed by dihydrofolate reductase: DK43_06265.
Folate => Tetrahydrofolate. Tetrahydrofolate + 2 NAD+ <=> Folate + 2 NADH + 2 H+ (R00937, EC 1.5.1.3). Catalysed by dihydrofolate reductase: DK43_06265.
Tetrahydrofolate <=> THF-L-glutamate. ATP + Tetrahydrofolate + L-Glutamate <=> ADP + Orthophosphate + THF-L-glutamate (R00942, EC 6.3.2.17). Catalysed by dihydrofolate synthase / folylpolyglutamate synthase: DK43_00740, DK43_08995.
Folate => Tetrahydrofolate. Tetrahydrofolate + 2 NADP+ <=> Folate + 2 NADPH + 2 H+ (R00940, EC 1.5.1.3). Catalysed by dihydrofolate reductase: DK43_06265.
Dihydrofolate <=> Folate. Dihydrofolate + NADP+ <=> Folate + NADPH + H+ (R02236, EC 1.5.1.3). Catalysed by dihydrofolate reductase: DK43_06265.
Enzyme N6-(dihydrolipoyl)lysine <=> Enzyme N6-(lipoyl)lysine. Enzyme N6-(dihydrolipoyl)lysine + NAD+ <=> Enzyme N6-(lipoyl)lysine + NADH + H+ (R07618, EC 1.8.1.4). Catalysed by dihydrolipoyl dehydrogenase: DK43_05535.
Pyridoxal <=> Pyridoxal phosphate. ATP + Pyridoxal <=> ADP + Pyridoxal phosphate (R00174, EC 2.7.1.35). Catalysed by pyridoxine kinase: DK43_02155.
L-Methionine => S-Adenosyl-L-methionine. Orthophosphate + Diphosphate + S-Adenosyl-L-methionine <=> ATP + L-Methionine + H2O (R00177, EC 2.5.1.6). Catalysed by S-adenosylmethionine synthetase: DK43_04890, DK43_05880.
Nicotinate => Nicotinate D-ribonucleotide. Nicotinate D-ribonucleotide + Diphosphate + ADP + Orthophosphate <=> Nicotinate + 5-Phospho-alpha-D-ribose 1-diphosphate + ATP + H2O + H+ (R01724, EC 6.3.4.21). Catalysed by nicotinate phosphoribosyltransferase: DK43_08290.
Pyridoxine <=> Pyridoxine phosphate. ATP + Pyridoxine <=> ADP + Pyridoxine phosphate (R01909, EC 2.7.1.35). Catalysed by pyridoxine kinase: DK43_02155.
L-Cysteine => [Enzyme]-S-sulfanylcysteine. [Enzyme]-cysteine + L-Cysteine <=> [Enzyme]-S-sulfanylcysteine + L-Alanine (R07460, EC 2.8.1.7). Catalysed by cysteine desulfurase: DK43_04560, DK43_06385.
Octanoic acid => [Lipoyl-carrier protein E2]-N6-octanoyl-L-lysine. ATP + Octanoic acid + Lipoyl-carrier protein E2 <=> [Lipoyl-carrier protein E2]-N6-octanoyl-L-lysine + AMP + Diphosphate (R12429, EC 6.3.1.20). Catalysed by lipoate---protein ligase: DK43_05540.
7,8-Dihydrobiopterin => Tetrahydrobiopterin. Tetrahydrobiopterin + NADP+ <=> 7,8-Dihydrobiopterin + NADPH + H+ (R11765, EC 1.5.1.3). Catalysed by dihydrofolate reductase: DK43_06265.
THF-polyglutamate <=> THF-polyglutamate. ATP + THF-polyglutamate(n) + L-Glutamate <=> ADP + Orthophosphate + THF-polyglutamate(n+1) (R04241, EC 6.3.2.17). Catalysed by dihydrofolate synthase / folylpolyglutamate synthase: DK43_00740, DK43_08995.

## Modules complete in this genome
Adenine ribonucleotide biosynthesis, IMP => ADP,ATP (M00049)
Pyrimidine ribonucleotide biosynthesis, UMP => UDP/UTP,CDP/CTP (M00052)
C1-unit interconversion, prokaryotes (M00140)
Coenzyme A biosynthesis, pantothenate => CoA (M00120)
